224308.43 (emmamglass/ProbioticsAndWomensHealth): Streptomycin biosynthesis
Organism: Bacillus subtilis subsp. subtilis str. 168
7 reactions and 14 genes.
The model file names no subsystems; reactions are grouped by the subsystem or pathway that their identifiers have in BiGG, VMH, KEGG or MetaCyc, so a group may be only a fragment of its pathway.
Gene identifiers with a prefix, such as eat:EAT1b_2794, appear to be sequence matches in KEGG and can belong to other species.

1. Myo-Inositol-1(Or 4)-Monophosphatase (rxn28001_c), EC 3.1.3.25
   Inositol 3-phosphate + H2O -> Phosphate + L-Inositol  (cytosol)
   Genes: eat:EAT1b_2794 or bsu:BSU14670

2. myo-Inositol:NAD+ 2-oxidoreductase (rxn00879_c), EC 1.1.1.18
   NAD + L-Inositol <-> 2-Inosose + NADH + H+  (cytosol)
   Genes: lao:AOX59_17155 or gka:GK1899 or bsu:BSU39700 or bsu:BSU27770

3. Hexokinase (rxn34232_c), EC 2.7.1.1, 2.7.1.2
   ATP + D-Glucose <-> ADP + H+ + D-glucose-6-phosphate  (cytosol)
   Genes: hor:Hore_16050 or upv:EJN92_03410 or mass:CR152_13790 or bsu:BSU24850

4. Dttp:Alpha-D-Glucose-1-Phosphate Thymidylyltransferase (rxn33715_c), EC 2.7.7.24
   Glucose-1-phosphate + TTP <-> PPi + dTDPglucose  (cytosol)
   Genes: bsu:BSU37840

5. Dtdp-Glucose 4,6-Dehydratase (rxn33182_c), EC 4.2.1.46
   dTDPglucose -> dTDP-4-oxo-6-deoxy-D-glucose + H2O  (cytosol)
   Genes: bsu:BSU37830

6. dTDP-4-dehydro-6-deoxy-D-glucose 3,5-epimerase (rxn02000_c), EC 5.1.3.13
   dTDP-4-oxo-6-deoxy-D-glucose <-> dTDP-4-oxo-L-rhamnose  (cytosol)
   Genes: bsu:BSU37810

7. Dtdp-4-Dehydrorhamnose Reductase (rxn32259_c), EC 1.1.1.133
   dTDP-4-oxo-L-rhamnose + NADPH + H+ <-> dTDP-rhamnose + NADP  (cytosol)
   Genes: bsu:BSU37820

Genes: eat:EAT1b_2794, bsu:BSU14670, hor:Hore_16050, upv:EJN92_03410, mass:CR152_13790, bsu:BSU24850, bsu:BSU37830, lao:AOX59_17155, gka:GK1899, bsu:BSU39700, bsu:BSU27770, bsu:BSU37820, bsu:BSU37810, bsu:BSU37840